# Metabolic pathways - Salinarchaeum sp. Harcht-Bsk1 (part 1 of 5)
KEGG pathway sali01100
Organism: Salinarchaeum sp. Harcht-Bsk1 (Prokaryotes > Archaea > Methanobacteriota > Salinarchaeum)
The steps and any description are KEGG's general ones. This genome's genes are matched to them by orthology.
Class: Pathway map

[Citrate cycle (TCA cycle, Krebs cycle) (module M00009, complete in this genome)]
(1) Acetyl-CoA + Oxaloacetate <=> Citrate. Citrate + CoA <=> Acetyl-CoA + H2O + Oxaloacetate (R00351, EC 2.3.3.1, 2.3.3.5). Catalysed by citrate synthase: L593_02950; 2-methylcitrate synthase: L593_08860.
(2) Citrate <=> Isocitrate. Citrate <=> cis-Aconitate + H2O (R01325, EC 4.2.1.3). Catalysed by aconitate hydratase A / 2-methylisocitrate dehydratase: L593_09585. Then: Isocitrate <=> cis-Aconitate + H2O (R01900, EC 4.2.1.3). Catalysed by aconitate hydratase A / 2-methylisocitrate dehydratase: L593_09585. Alternatively: Citrate <=> Isocitrate (R01324, EC 4.2.1.3). Catalysed by aconitate hydratase A / 2-methylisocitrate dehydratase: L593_09585.
(3) Isocitrate <=> 2-Oxoglutarate. Isocitrate + NADP+ <=> Oxalosuccinate + NADPH + H+ (R01899, EC 1.1.1.42). Catalysed by isocitrate dehydrogenase: L593_02850. Then: Oxalosuccinate <=> 2-Oxoglutarate + CO2 (R00268, EC 1.1.1.42). Catalysed by isocitrate dehydrogenase: L593_02850. Alternatively: Isocitrate + NADP+ <=> 2-Oxoglutarate + CO2 + NADPH + H+ (R00267, EC 1.1.1.42). Catalysed by isocitrate dehydrogenase: L593_02850.
(4) 2-Oxoglutarate + Enzyme N6-(lipoyl)lysine => [Dihydrolipoyllysine-residue succinyltransferase] S-succinyldihydrolipoyllysine. Reaction R00621 then R03316 or R01700. No gene is listed for this step.
(5) [Dihydrolipoyllysine-residue succinyltransferase] S-succinyldihydrolipoyllysine => Succinyl-CoA + Enzyme N6-(dihydrolipoyl)lysine. Reaction R02570. No gene is listed for this step.
(6) Enzyme N6-(dihydrolipoyl)lysine <=> Enzyme N6-(lipoyl)lysine. Enzyme N6-(dihydrolipoyl)lysine + NAD+ <=> Enzyme N6-(lipoyl)lysine + NADH + H+ (R07618, EC 1.8.1.4). Catalysed by dihydrolipoyl dehydrogenase: L593_09470.
* Alternative to steps 4-5: 2-Oxoglutarate <=> Succinyl-CoA. 2 Reduced ferredoxin + Succinyl-CoA + CO2 + 2 H+ <=> 2 Oxidized ferredoxin + 2-Oxoglutarate + CoA (R01197, EC 1.2.7.11, 1.2.7.3). Catalysed by 2-oxoglutarate/2-oxoacid ferredoxin oxidoreductase subunit alpha: L593_02630; 2-oxoglutarate/2-oxoacid ferredoxin oxidoreductase subunit beta: L593_02625.
(7) Succinyl-CoA <=> Succinate. ATP + Succinate + CoA <=> ADP + Orthophosphate + Succinyl-CoA (R00405, EC 6.2.1.5). Catalysed by succinyl-CoA synthetase alpha subunit: L593_10565; succinyl-CoA synthetase beta subunit: sucC (L593_10570).
(8) Succinate <=> Fumarate. Quinone + Succinate <=> Hydroquinone + Fumarate (R02164, EC 1.3.5.1). Catalysed by succinate dehydrogenase flavoprotein subunit: L593_04785; succinate dehydrogenase iron-sulfur subunit: L593_04790; succinate dehydrogenase cytochrome b subunit: L593_04800; succinate dehydrogenase membrane anchor subunit: L593_04795.
(9) Fumarate <=> (S)-Malate. (S)-Malate <=> Fumarate + H2O (R01082, EC 4.2.1.2). Catalysed by fumarate hydratase, class II: fumC (L593_00205).
(10) (S)-Malate <=> Oxaloacetate. (S)-Malate + NAD+ <=> Oxaloacetate + NADH + H+ (R00342, EC 1.1.1.37). Catalysed by malate dehydrogenase: L593_05625.

[Valine/isoleucine biosynthesis, pyruvate => valine / 2-oxobutanoate => isoleucine (module M00019, complete in this genome)]
(1) Pyruvate <=> (S)-2-Acetolactate. (S)-2-Acetolactate + CO2 <=> 2 Pyruvate (R00226, EC 2.2.1.6). Catalysed by acetolactate synthase I/II/III large subunit: L593_00800, L593_02455, L593_12270; acetolactate synthase I/III small subunit: L593_00795.
(2) (S)-2-Acetolactate <=> 3-Hydroxy-3-methyl-2-oxobutanoic acid (R05071, EC 1.1.1.86). Catalysed by ketol-acid reductoisomerase: L593_00790.
(3) 3-Hydroxy-3-methyl-2-oxobutanoic acid => (R)-2,3-Dihydroxy-3-methylbutanoate. (R)-2,3-Dihydroxy-3-methylbutanoate + NADP+ <=> 3-Hydroxy-3-methyl-2-oxobutanoic acid + NADPH + H+ (R04440, EC 1.1.1.86). Catalysed by ketol-acid reductoisomerase: L593_00790.
* Alternative to steps 2-3: (S)-2-Acetolactate => (R)-2,3-Dihydroxy-3-methylbutanoate. (R)-2,3-Dihydroxy-3-methylbutanoate + NADP+ <=> (S)-2-Acetolactate + NADPH + H+ (R04439, EC 1.1.1.86). Catalysed by ketol-acid reductoisomerase: L593_00790.
(4) (R)-2,3-Dihydroxy-3-methylbutanoate <=> 3-Methyl-2-oxobutanoic acid. (R)-2,3-Dihydroxy-3-methylbutanoate <=> 3-Methyl-2-oxobutanoic acid + H2O (R04441, EC 4.2.1.9). Catalysed by dihydroxy-acid dehydratase: L593_09245.
(5) 3-Methyl-2-oxobutanoic acid <=> L-Valine. L-Valine + 2-Oxoglutarate <=> 3-Methyl-2-oxobutanoic acid + L-Glutamate (R01214, EC 2.6.1.42). Catalysed by branched-chain amino acid aminotransferase: L593_07375, L593_13090.
(6) New starting compound: 2-Oxobutanoate <=> (S)-2-Aceto-2-hydroxybutanoate. Pyruvate + 2-Oxobutanoate <=> (S)-2-Aceto-2-hydroxybutanoate + CO2 (R08648, EC 2.2.1.6). Catalysed by acetolactate synthase I/II/III large subunit: L593_00800, L593_02455, L593_12270; acetolactate synthase I/III small subunit: L593_00795.
(7) (S)-2-Aceto-2-hydroxybutanoate <=> (R)-3-Hydroxy-3-methyl-2-oxopentanoate (R05069, EC 1.1.1.86). Catalysed by ketol-acid reductoisomerase: L593_00790.
(8) (R)-3-Hydroxy-3-methyl-2-oxopentanoate => (R)-2,3-Dihydroxy-3-methylpentanoate. (R)-2,3-Dihydroxy-3-methylpentanoate + NADP+ <=> (R)-3-Hydroxy-3-methyl-2-oxopentanoate + NADPH + H+ (R05068, EC 1.1.1.86). Catalysed by ketol-acid reductoisomerase: L593_00790.
(9) (R)-2,3-Dihydroxy-3-methylpentanoate <=> (S)-3-Methyl-2-oxopentanoic acid. (R)-2,3-Dihydroxy-3-methylpentanoate <=> (S)-3-Methyl-2-oxopentanoic acid + H2O (R05070, EC 4.2.1.9). Catalysed by dihydroxy-acid dehydratase: L593_09245.
(10) (S)-3-Methyl-2-oxopentanoic acid <=> L-Isoleucine. L-Isoleucine + 2-Oxoglutarate <=> (S)-3-Methyl-2-oxopentanoic acid + L-Glutamate (R02199, EC 2.6.1.42). Catalysed by branched-chain amino acid aminotransferase: L593_07375, L593_13090.

[De novo purine biosynthesis, PRPP + glutamine => IMP (module M00048, complete in this genome)]
(1) 5-Phospho-alpha-D-ribose 1-diphosphate + L-Glutamine <=> 5-Phosphoribosylamine. 5-Phosphoribosylamine + Diphosphate + L-Glutamate <=> L-Glutamine + 5-Phospho-alpha-D-ribose 1-diphosphate + H2O (R01072, EC 2.4.2.14). Catalysed by amidophosphoribosyltransferase: L593_13425.
(2) 5-Phosphoribosylamine <=> 5'-Phosphoribosylglycinamide. ATP + 5-Phosphoribosylamine + Glycine <=> ADP + Orthophosphate + 5'-Phosphoribosylglycinamide (R04144, EC 6.3.4.13). Catalysed by phosphoribosylamine---glycine ligase: L593_14770.
(3) 5'-Phosphoribosylglycinamide <=> 5'-Phosphoribosyl-N-formylglycinamide. 10-Formyltetrahydrofolate + 5'-Phosphoribosylglycinamide <=> Tetrahydrofolate + 5'-Phosphoribosyl-N-formylglycinamide (R04325, EC 2.1.2.2). Catalysed by phosphoribosylglycinamide/phosphoribosylaminoimidazolecarboxamide formyltransferase: L593_02590.
(4) 5'-Phosphoribosyl-N-formylglycinamide <=> 2-(Formamido)-N1-(5'-phosphoribosyl)acetamidine. ATP + 5'-Phosphoribosyl-N-formylglycinamide + L-Glutamine + H2O <=> ADP + Orthophosphate + 2-(Formamido)-N1-(5'-phosphoribosyl)acetamidine + L-Glutamate (R04463, EC 6.3.5.3). Catalysed by phosphoribosylformylglycinamidine synthase subunit PurS: L593_08000; phosphoribosylformylglycinamidine synthase subunit PurQ / glutaminase: L593_07995; phosphoribosylformylglycinamidine synthase subunit PurL: L593_11530.
(5) 2-(Formamido)-N1-(5'-phosphoribosyl)acetamidine <=> Aminoimidazole ribotide. ATP + 2-(Formamido)-N1-(5'-phosphoribosyl)acetamidine <=> ADP + Orthophosphate + Aminoimidazole ribotide (R04208, EC 6.3.3.1). Catalysed by phosphoribosylformylglycinamidine cyclo-ligase: L593_04205.
(6) Aminoimidazole ribotide <=> 5-Carboxyamino-1-(5-phospho-D-ribosyl)imidazole. ATP + Aminoimidazole ribotide + HCO3- <=> ADP + Orthophosphate + 5-Carboxyamino-1-(5-phospho-D-ribosyl)imidazole (R07404, EC 6.3.4.18). Catalysed by 5-(carboxyamino)imidazole ribonucleotide synthase: L593_03870.
(7) 5-Carboxyamino-1-(5-phospho-D-ribosyl)imidazole <=> 1-(5-Phospho-D-ribosyl)-5-amino-4-imidazolecarboxylate (R07405, EC 5.4.99.18). Catalysed by 5-(carboxyamino)imidazole ribonucleotide mutase: L593_03865.
(8) 1-(5-Phospho-D-ribosyl)-5-amino-4-imidazolecarboxylate <=> 1-(5'-Phosphoribosyl)-5-amino-4-(N-succinocarboxamide)-imidazole. ATP + 1-(5-Phospho-D-ribosyl)-5-amino-4-imidazolecarboxylate + L-Aspartate <=> ADP + Orthophosphate + 1-(5'-Phosphoribosyl)-5-amino-4-(N-succinocarboxamide)-imidazole (R04591, EC 6.3.2.6). Catalysed by phosphoribosylaminoimidazole-succinocarboxamide synthase: L593_13870.
(9) 1-(5'-Phosphoribosyl)-5-amino-4-(N-succinocarboxamide)-imidazole <=> 1-(5'-Phosphoribosyl)-5-amino-4-imidazolecarboxamide. 1-(5'-Phosphoribosyl)-5-amino-4-(N-succinocarboxamide)-imidazole <=> Fumarate + 1-(5'-Phosphoribosyl)-5-amino-4-imidazolecarboxamide (R04559, EC 4.3.2.2). Catalysed by adenylosuccinate lyase: L593_02570.
(10) 1-(5'-Phosphoribosyl)-5-amino-4-imidazolecarboxamide <=> 1-(5'-Phosphoribosyl)-5-formamido-4-imidazolecarboxamide. 10-Formyltetrahydrofolate + 1-(5'-Phosphoribosyl)-5-amino-4-imidazolecarboxamide <=> Tetrahydrofolate + 1-(5'-Phosphoribosyl)-5-formamido-4-imidazolecarboxamide (R04560, EC 2.1.2.3). Catalysed by phosphoribosylglycinamide/phosphoribosylaminoimidazolecarboxamide formyltransferase: L593_02590.
(11) 1-(5'-Phosphoribosyl)-5-formamido-4-imidazolecarboxamide <=> IMP. IMP + H2O <=> 1-(5'-Phosphoribosyl)-5-formamido-4-imidazolecarboxamide (R01127, EC 3.5.4.10). Catalysed by IMP cyclohydrolase: L593_10885.

[Deoxyribonucleotide biosynthesis, ADP/GDP/CDP/UDP => dATP/dGTP/dCTP/dUTP (module M00053, complete in this genome)]
(1) ADP <=> dADP. dADP + Thioredoxin disulfide + H2O <=> Thioredoxin + ADP (R02017, EC 1.17.4.1). Catalysed by ribonucleoside-diphosphate reductase alpha chain: L593_08815; ribonucleoside-diphosphate reductase beta chain: L593_06590.
(2) dADP <=> dATP. ATP + dADP <=> ADP + dATP (R01137, EC 2.7.4.6). Catalysed by nucleoside-diphosphate kinase: ndk (L593_01360).
(3) New starting compound: GDP <=> dGDP. dGDP + Thioredoxin disulfide + H2O <=> GDP + Thioredoxin (R02019, EC 1.17.4.1). Catalysed by ribonucleoside-diphosphate reductase alpha chain: L593_08815; ribonucleoside-diphosphate reductase beta chain: L593_06590.
(4) dGDP <=> dGTP. ATP + dGDP <=> ADP + dGTP (R01857, EC 2.7.4.6). Catalysed by nucleoside-diphosphate kinase: ndk.
(5) New starting compound: CDP <=> dCDP. dCDP + Thioredoxin disulfide + H2O <=> Thioredoxin + CDP (R02024, EC 1.17.4.1). Catalysed by ribonucleoside-diphosphate reductase alpha chain: L593_08815; ribonucleoside-diphosphate reductase beta chain: L593_06590.
(6) dCDP <=> dCTP. ATP + dCDP <=> ADP + dCTP (R02326, EC 2.7.4.6). Catalysed by nucleoside-diphosphate kinase: ndk.
(7) New starting compound: UDP <=> dUDP. dUDP + Thioredoxin disulfide + H2O <=> Thioredoxin + UDP (R02018, EC 1.17.4.1). Catalysed by ribonucleoside-diphosphate reductase alpha chain: L593_08815; ribonucleoside-diphosphate reductase beta chain: L593_06590.
(8) dUDP <=> dUTP. ATP + dUDP <=> ADP + dUTP (R02331, EC 2.7.4.6). Catalysed by nucleoside-diphosphate kinase: ndk.

[Coenzyme A biosynthesis, archaea, 2-oxoisovalerate => 4-phosphopantoate => CoA (module M00914, complete in this genome)]
(1) 3-Methyl-2-oxobutanoic acid <=> 2-Dehydropantoate. 5,10-Methylenetetrahydrofolate + 3-Methyl-2-oxobutanoic acid + H2O <=> Tetrahydrofolate + 2-Dehydropantoate (R01226, EC 2.1.2.11). Catalysed by 3-methyl-2-oxobutanoate hydroxymethyltransferase: panB (L593_11935).
(2) 2-Dehydropantoate <=> (R)-Pantoate. (R)-Pantoate + NADP+ <=> 2-Dehydropantoate + NADPH + H+ (R02472, EC 1.1.1.169). Catalysed by 2-dehydropantoate 2-reductase: L593_08310.
(3) (R)-Pantoate <=> (R)-4-Phosphopantoate. ATP + (R)-Pantoate <=> ADP + (R)-4-Phosphopantoate (R09378, EC 2.7.1.169). Catalysed by pantoate kinase: L593_09575.
(4) (R)-4-Phosphopantoate <=> D-4'-Phosphopantothenate. ATP + (R)-4-Phosphopantoate + beta-Alanine <=> AMP + Diphosphate + D-4'-Phosphopantothenate (R09379, EC 6.3.2.36). Catalysed by 4-phosphopantoate---beta-alanine ligase: L593_09565.
(5) D-4'-Phosphopantothenate <=> (R)-4'-Phosphopantothenoyl-L-cysteine. CTP + D-4'-Phosphopantothenate + L-Cysteine <=> CMP + Diphosphate + (R)-4'-Phosphopantothenoyl-L-cysteine (R04231, EC 6.3.2.5). Catalysed by phosphopantothenoylcysteine decarboxylase / phosphopantothenate---cysteine ligase: L593_00725.
(6) (R)-4'-Phosphopantothenoyl-L-cysteine <=> Pantetheine 4'-phosphate. (R)-4'-Phosphopantothenoyl-L-cysteine <=> Pantetheine 4'-phosphate + CO2 (R03269, EC 4.1.1.36). Catalysed by phosphopantothenoylcysteine decarboxylase / phosphopantothenate---cysteine ligase: L593_00725.
(7) Pantetheine 4'-phosphate <=> Dephospho-CoA. ATP + Pantetheine 4'-phosphate <=> Diphosphate + Dephospho-CoA (R03035, EC 2.7.7.3). Catalysed by pantetheine-phosphate adenylyltransferase: L593_10170.
(8) Dephospho-CoA <=> CoA. GTP + Dephospho-CoA <=> GDP + CoA (R12608, EC 2.7.1.237). Catalysed by GTP-dependent dephospho-CoA kinase: L593_13905.

[Glycolysis, core module involving three-carbon compounds (module M00002, complete in this genome)]
(1) Glycerone phosphate <=> D-Glyceraldehyde 3-phosphate. D-Glyceraldehyde 3-phosphate <=> Glycerone phosphate (R01015, EC 5.3.1.1). Catalysed by triosephosphate isomerase (TIM): L593_01930.
(2) D-Glyceraldehyde 3-phosphate <=> 3-Phospho-D-glyceroyl phosphate. D-Glyceraldehyde 3-phosphate + Orthophosphate + NAD+ <=> 3-Phospho-D-glyceroyl phosphate + NADH + H+ (R01061, EC 1.2.1.12, 1.2.1.59). Catalysed by glyceraldehyde 3-phosphate dehydrogenase (phosphorylating): L593_02150; glyceraldehyde-3-phosphate dehydrogenase (NAD(P)+) (phosphorylating): L593_02145. Alternatively: D-Glyceraldehyde 3-phosphate + Orthophosphate + NADP+ <=> 3-Phospho-D-glyceroyl phosphate + NADPH + H+ (R01063, EC 1.2.1.59). Catalysed by glyceraldehyde-3-phosphate dehydrogenase (NAD(P)+) (phosphorylating): L593_02145.
(3) 3-Phospho-D-glyceroyl phosphate <=> 3-Phospho-D-glycerate. ATP + 3-Phospho-D-glycerate <=> ADP + 3-Phospho-D-glyceroyl phosphate (R01512, EC 2.7.2.3). Catalysed by phosphoglycerate kinase: pgk (L593_02155).
(4) 3-Phospho-D-glycerate <=> 2-Phospho-D-glycerate. 2-Phospho-D-glycerate <=> 3-Phospho-D-glycerate (R01518, EC 5.4.2.12). Catalysed by 2,3-bisphosphoglycerate-independent phosphoglycerate mutase: L593_11605.
(5) 2-Phospho-D-glycerate <=> Phosphoenolpyruvate. 2-Phospho-D-glycerate <=> Phosphoenolpyruvate + H2O (R00658, EC 4.2.1.11). Catalysed by enolase 1/2/3: eno (L593_05205).
(6) Phosphoenolpyruvate <=> Pyruvate. ATP + Pyruvate <=> ADP + Phosphoenolpyruvate (R00200, EC 2.7.1.40). Catalysed by pyruvate kinase: L593_08940.

[C5 isoprenoid biosynthesis, mevalonate pathway, archaea (module M00849, complete in this genome)]
(1) Acetyl-CoA <=> Acetoacetyl-CoA. 2 Acetyl-CoA <=> CoA + Acetoacetyl-CoA (R00238, EC 2.3.1.16, 2.3.1.9). Catalysed by acetyl-CoA C-acetyltransferase: L593_01105, L593_02445, L593_09280, L593_11610; acetyl-CoA acyltransferase: L593_06730.
(2) Acetoacetyl-CoA + Acetyl-CoA <=> (S)-3-Hydroxy-3-methylglutaryl-CoA. (S)-3-Hydroxy-3-methylglutaryl-CoA + CoA <=> Acetyl-CoA + H2O + Acetoacetyl-CoA (R01978, EC 2.3.3.10). Catalysed by hydroxymethylglutaryl-CoA synthase: L593_02450, L593_14785.
(3) (S)-3-Hydroxy-3-methylglutaryl-CoA <=> (R)-Mevalonate. (R)-Mevalonate + CoA + 2 NADP+ <=> (S)-3-Hydroxy-3-methylglutaryl-CoA + 2 NADPH + 2 H+ (R02082, EC 1.1.1.34). Catalysed by hydroxymethylglutaryl-CoA reductase (NADPH): L593_03550.
(4) (R)-Mevalonate <=> (R)-5-Phosphomevalonate. ATP + (R)-Mevalonate <=> ADP + (R)-5-Phosphomevalonate (R02245, EC 2.7.1.36). Catalysed by mevalonate kinase: L593_01900.
(5) (R)-5-Phosphomevalonate <=> trans-Anhydromevalonate 5-phosphate. Reaction R12894. No gene is listed for this step.
(6) trans-Anhydromevalonate 5-phosphate <=> Isopentenyl phosphate. Reaction R12895. No gene is listed for this step.
* Alternative to steps 5-6: (R)-5-Phosphomevalonate <=> Isopentenyl phosphate. (R)-5-Phosphomevalonate + ATP <=> Isopentenyl phosphate + ADP + Orthophosphate + CO2 (R10561, EC 4.1.1.99). Catalysed by phosphomevalonate decarboxylase: L593_12340.
(7) From the product of step 3: (R)-Mevalonate <=> (R)-Mevalonate 3-phosphate. Reaction R10779. No gene is listed for this step.
(8) (R)-Mevalonate 3-phosphate <=> (R)-Mevalonate 3,5-bisphosphate. Reaction R10780. No gene is listed for this step.
(9) (R)-Mevalonate 3,5-bisphosphate <=> Isopentenyl phosphate. Reaction R10781. No gene is listed for this step.
(10) Isopentenyl phosphate <=> Isopentenyl diphosphate. ATP + Isopentenyl phosphate <=> ADP + Isopentenyl diphosphate (R10093, EC 2.7.4.26). Catalysed by isopentenyl phosphate kinase: L593_01905.
(11) Isopentenyl diphosphate <=> Dimethylallyl diphosphate (R01123, EC 5.3.3.2). Catalysed by isopentenyl-diphosphate Delta-isomerase: L593_04575.

[Tryptophan biosynthesis, chorismate => tryptophan (module M00023, complete in this genome)]
(1) Chorismate <=> Anthranilate. Chorismate + Ammonia <=> Anthranilate + Pyruvate + H2O (R00985, EC 4.1.3.27). Catalysed by anthranilate synthase component I: L593_08830, L593_13100; anthranilate synthase component II: L593_08825, L593_13095. Alternatively: Chorismate + L-Glutamine <=> Anthranilate + Pyruvate + L-Glutamate (R00986, EC 4.1.3.27). Catalysed by anthranilate synthase component I: L593_08830, L593_13100; anthranilate synthase component II: L593_08825, L593_13095.
(2) Anthranilate <=> N-(5-Phospho-D-ribosyl)anthranilate. N-(5-Phospho-D-ribosyl)anthranilate + Diphosphate <=> Anthranilate + 5-Phospho-alpha-D-ribose 1-diphosphate (R01073, EC 2.4.2.18). Catalysed by anthranilate phosphoribosyltransferase: L593_08215, trpD (L593_08840).
(3) N-(5-Phospho-D-ribosyl)anthranilate <=> 1-(2-Carboxyphenylamino)-1-deoxy-D-ribulose 5-phosphate (R03509, EC 5.3.1.24). Catalysed by phosphoribosylanthranilate isomerase: L593_08835.
(4) 1-(2-Carboxyphenylamino)-1-deoxy-D-ribulose 5-phosphate <=> Indoleglycerol phosphate. 1-(2-Carboxyphenylamino)-1-deoxy-D-ribulose 5-phosphate <=> Indoleglycerol phosphate + CO2 + H2O (R03508, EC 4.1.1.48). Catalysed by indole-3-glycerol phosphate synthase: L593_00090.
(5) Indoleglycerol phosphate <=> L-Tryptophan. L-Serine + Indoleglycerol phosphate <=> L-Tryptophan + D-Glyceraldehyde 3-phosphate + H2O (R02722, EC 4.2.1.20). Catalysed by tryptophan synthase alpha chain: trpA (L593_00080); tryptophan synthase beta chain: L593_00085, L593_02280.

[De novo pyrimidine biosynthesis, glutamine (+ PRPP) => UMP (module M00051, complete in this genome)]
(1) L-Glutamine <=> Carbamoyl phosphate. 2 ATP + L-Glutamine + HCO3- + H2O <=> 2 ADP + Orthophosphate + L-Glutamate + Carbamoyl phosphate (R00575, EC 6.3.5.5). Catalysed by carbamoyl-phosphate synthase large subunit: carB (L593_12965); carbamoyl-phosphate synthase small subunit: L593_04595.
(2) Carbamoyl phosphate <=> N-Carbamoyl-L-aspartate. Carbamoyl phosphate + L-Aspartate <=> Orthophosphate + N-Carbamoyl-L-aspartate (R01397, EC 2.1.3.2). Catalysed by aspartate carbamoyltransferase catalytic subunit: pyrB (L593_01940); aspartate carbamoyltransferase regulatory subunit: L593_01935.
(3) N-Carbamoyl-L-aspartate <=> (S)-Dihydroorotate. (S)-Dihydroorotate + H2O <=> N-Carbamoyl-L-aspartate (R01993, EC 3.5.2.3). Catalysed by dihydroorotase: L593_02700.
(4) (S)-Dihydroorotate <=> Orotate. (S)-Dihydroorotate + Quinone <=> Orotate + Hydroquinone (R01868, EC 1.3.5.2). Catalysed by dihydroorotate dehydrogenase: L593_05530.
(5) Orotate + 5-Phospho-alpha-D-ribose 1-diphosphate <=> Orotidine 5'-phosphate. Orotidine 5'-phosphate + Diphosphate <=> Orotate + 5-Phospho-alpha-D-ribose 1-diphosphate (R01870, EC 2.4.2.10). Catalysed by orotate phosphoribosyltransferase: L593_13265.
(6) Orotidine 5'-phosphate <=> UMP. Orotidine 5'-phosphate <=> UMP + CO2 (R00965, EC 4.1.1.23). Catalysed by orotidine-5'-phosphate decarboxylase: L593_12065.

[Threonine biosynthesis, aspartate => homoserine => threonine (module M00018, complete in this genome)]
(1) L-Aspartate <=> 4-Phospho-L-aspartate. ATP + L-Aspartate <=> ADP + 4-Phospho-L-aspartate (R00480, EC 2.7.2.4). Catalysed by aspartate kinase: L593_08650.
(2) 4-Phospho-L-aspartate <=> L-Aspartate 4-semialdehyde. L-Aspartate 4-semialdehyde + Orthophosphate + NADP+ <=> 4-Phospho-L-aspartate + NADPH + H+ (R02291, EC 1.2.1.11). Catalysed by aspartate-semialdehyde dehydrogenase: L593_10400.
(3) L-Aspartate 4-semialdehyde <=> L-Homoserine. L-Homoserine + NAD+ <=> L-Aspartate 4-semialdehyde + NADH + H+ (R01773, EC 1.1.1.3). Catalysed by homoserine dehydrogenase: L593_07715. Alternatively: L-Homoserine + NADP+ <=> L-Aspartate 4-semialdehyde + NADPH + H+ (R01775, EC 1.1.1.3). Catalysed by homoserine dehydrogenase: L593_07715.
(4) L-Homoserine <=> O-Phospho-L-homoserine. ATP + L-Homoserine <=> ADP + O-Phospho-L-homoserine (R01771, EC 2.7.1.39). Catalysed by homoserine kinase: L593_13785.
(5) O-Phospho-L-homoserine <=> L-Threonine. O-Phospho-L-homoserine + H2O <=> L-Threonine + Orthophosphate (R01466, EC 4.2.3.1). Catalysed by threonine synthase: L593_00885, L593_07180, L593_15030, L593_15110.

[F420 biosynthesis, archaea (module M00378, complete in this genome)]
(1) 5-Amino-6-(1-D-ribitylamino)uracil <=> 5-Amino-5-(4-hydroxybenzyl)-6-(D-ribitylimino)-5,6-dihydrouracil. 5-Amino-6-(1-D-ribitylamino)uracil + L-Tyrosine + S-Adenosyl-L-methionine <=> 5-Amino-5-(4-hydroxybenzyl)-6-(D-ribitylimino)-5,6-dihydrouracil + Iminoglycine + L-Methionine + 5'-Deoxyadenosine (R12161, EC 2.5.1.147). Catalysed by 5-amino-6-(D-ribitylamino)uracil---L-tyrosine 4-hydroxyphenyl transferase: L593_13865.
(2) 5-Amino-5-(4-hydroxybenzyl)-6-(D-ribitylimino)-5,6-dihydrouracil <=> 7,8-Didemethyl-8-hydroxy-5-deazariboflavin. 5-Amino-5-(4-hydroxybenzyl)-6-(D-ribitylimino)-5,6-dihydrouracil + S-Adenosyl-L-methionine <=> 7,8-Didemethyl-8-hydroxy-5-deazariboflavin + Ammonia + L-Methionine + 5'-Deoxyadenosine (R12162, EC 4.3.1.32). Catalysed by 7,8-didemethyl-8-hydroxy-5-deazariboflavin synthase: cofG (L593_00095).
(3) New starting compound: (2S)-2-Phospholactate <=> (2S)-Lactyl-2-diphospho-5'-guanosine. (2S)-2-Phospholactate + GTP <=> (2S)-Lactyl-2-diphospho-5'-guanosine + Diphosphate (R09397, EC 2.7.7.68). Catalysed by 2-phospho-L-lactate/phosphoenolpyruvate guanylyltransferase: L593_00100.
(4) (2S)-Lactyl-2-diphospho-5'-guanosine + 7,8-Didemethyl-8-hydroxy-5-deazariboflavin <=> Coenzyme F420-0. 7,8-Didemethyl-8-hydroxy-5-deazariboflavin + (2S)-Lactyl-2-diphospho-5'-guanosine <=> Coenzyme F420-0 + GMP (R09398, EC 2.7.8.28). Catalysed by LPPG:FO 2-phospho-L-lactate transferase: L593_00185.
(5) Coenzyme F420-0 <=> Coenzyme F420-1. Coenzyme F420-0 + GTP + L-Glutamate <=> Coenzyme F420-1 + GDP + Orthophosphate (R09399, EC 6.3.2.31). Catalysed by coenzyme F420-0:L-glutamate ligase / coenzyme F420-1:gamma-L-glutamate ligase: L593_00130.
(6) Coenzyme F420-1 <=> Coenzyme F420. Coenzyme F420-1 + GTP + L-Glutamate <=> Coenzyme F420 + GDP + Orthophosphate (R09400, EC 6.3.2.34). Catalysed by coenzyme F420-0:L-glutamate ligase / coenzyme F420-1:gamma-L-glutamate ligase: L593_00130.

[Semi-phosphorylative Entner-Doudoroff pathway, gluconate => glycerate-3P (module M00308, complete in this genome)]
(1) D-Gluconic acid <=> 2-Dehydro-3-deoxy-D-gluconate. D-Gluconic acid <=> 2-Dehydro-3-deoxy-D-gluconate + H2O (R01538, EC 4.2.1.140). Catalysed by gluconate/galactonate dehydratase: L593_03520, L593_07320.
(2) 2-Dehydro-3-deoxy-D-gluconate <=> 2-Dehydro-3-deoxy-6-phospho-D-gluconate. ATP + 2-Dehydro-3-deoxy-D-gluconate <=> ADP + 2-Dehydro-3-deoxy-6-phospho-D-gluconate (R01541, EC 2.7.1.178). Catalysed by 2-dehydro-3-deoxyglucono/galactono-kinase: L593_03800, L593_14085.
(3) 2-Dehydro-3-deoxy-6-phospho-D-gluconate <=> D-Glyceraldehyde 3-phosphate + Pyruvate (R05605, EC 4.1.2.14, 4.1.2.55). Catalysed by 2-dehydro-3-deoxy-phosphogluconate/2-dehydro-3-deoxy-6-phosphogalactonate aldolase: L593_03535.
(4) D-Glyceraldehyde 3-phosphate <=> 3-Phospho-D-glyceroyl phosphate. Reaction R01061 (L593_02150, L593_02145), as in step 2 of module M00002. Alternatively: Reaction R01063 (L593_02145), as in step 2 of module M00002.
(5) 3-Phospho-D-glyceroyl phosphate <=> 3-Phospho-D-glycerate. Reaction R01512 (pgk), as in step 3 of module M00002.

[Pyrimidine deoxyribonucleotide biosynthesis, UDP => dTTP (module M00938, complete in this genome)]
(1) UDP <=> dUDP. Reaction R02018 (L593_08815, L593_06590), as in step 7 of module M00053.
(2) dUDP <=> dUTP. Reaction R02331 (ndk), as in step 8 of module M00053.
(3) dUTP <=> dUMP. dUTP + H2O <=> dUMP + Diphosphate (R02100, EC 3.6.1.23). Catalysed by dUTP diphosphatase: L593_09580.
(4) dUMP <=> dTMP. dUMP + 5,10-Methylenetetrahydrofolate <=> Dihydrofolate + dTMP (R02101, EC 2.1.1.45). Catalysed by thymidylate synthase: L593_02745.
(5) dTMP <=> dTDP. ATP + dTMP <=> ADP + dTDP (R02094, EC 2.7.4.9). Catalysed by dTMP kinase: L593_00120.
(6) dTDP <=> dTTP. ATP + dTDP <=> ADP + dTTP (R02093, EC 2.7.4.6). Catalysed by nucleoside-diphosphate kinase: ndk.

[Bacterioruberin biosynthesis, archaea, lycopene => bacterioruberin (module M01041, complete in this genome)]
(1) Lycopene <=> Dihydroisopentenyldehydrorhodopin. Dimethylallyl diphosphate + Lycopene + H2O <=> Dihydroisopentenyldehydrorhodopin + Diphosphate (R12285, EC 2.5.1.150). Catalysed by lycopene elongase/hydratase (dihydrobisanhydrobacterioruberin-forming): ubiA (L593_04760).
(2) Dihydroisopentenyldehydrorhodopin <=> Isopentenyldehydrorhodopin. Dihydroisopentenyldehydrorhodopin + Acceptor <=> Isopentenyldehydrorhodopin + Reduced acceptor (R12708, EC 1.3.99.37). Catalysed by 1-hydroxy-2-isopentenylcarotenoid 3,4-desaturase: L593_04765.
(3) Isopentenyldehydrorhodopin <=> Dihydrobisanhydrobacterioruberin. Dimethylallyl diphosphate + Isopentenyldehydrorhodopin + H2O <=> Dihydrobisanhydrobacterioruberin + Diphosphate (R12286, EC 2.5.1.150). Catalysed by lycopene elongase/hydratase (dihydrobisanhydrobacterioruberin-forming): ubiA.
(4) Dihydrobisanhydrobacterioruberin <=> Bisanhydrobacterioruberin. Dihydrobisanhydrobacterioruberin + Acceptor <=> Bisanhydrobacterioruberin + Reduced acceptor (R12709, EC 1.3.99.37). Catalysed by 1-hydroxy-2-isopentenylcarotenoid 3,4-desaturase: L593_04765.
(5) Bisanhydrobacterioruberin <=> Monoanhydrobacterioruberin. Monoanhydrobacterioruberin <=> Bisanhydrobacterioruberin + H2O (R12712, EC 4.2.1.161). Catalysed by bisanhydrobacterioruberin hydratase: L593_04755.
(6) Monoanhydrobacterioruberin <=> Bacterioruberin. Bacterioruberin <=> Monoanhydrobacterioruberin + H2O (R12711, EC 4.2.1.161). Catalysed by bisanhydrobacterioruberin hydratase: L593_04755.

[Pyrimidine ribonucleotide biosynthesis, UMP => UDP/UTP,CDP/CTP (module M00052, complete in this genome)]
(1) UMP <=> UDP. ATP + UMP <=> ADP + UDP (R00158, EC 2.7.4.22). Catalysed by uridylate kinase: pyrH (L593_03945).
(2) UDP <=> UTP. ATP + UDP <=> ADP + UTP (R00156, EC 2.7.4.6). Catalysed by nucleoside-diphosphate kinase: ndk.
(3) UTP <=> CTP. ATP + UTP + Ammonia <=> ADP + Orthophosphate + CTP (R00571, EC 6.3.4.2). Catalysed by CTP synthase: pyrG (L593_08010). Alternatively: ATP + UTP + L-Glutamine + H2O <=> ADP + Orthophosphate + CTP + L-Glutamate (R00573, EC 6.3.4.2). Catalysed by CTP synthase: pyrG.
(4) CTP <=> CDP. ATP + CDP <=> ADP + CTP (R00570, EC 2.7.4.6). Catalysed by nucleoside-diphosphate kinase: ndk.

[Ornithine biosynthesis, mediated by LysW, glutamate => ornithine (module M00763, complete in this genome)]
(1) L-Glutamate <=> LysW-L-glutamate. L-Glutamate + alpha-Aminoadipate carrier protein LysW + ATP <=> LysW-L-glutamate + ADP + Orthophosphate (R10929, EC 6.3.2.60). Catalysed by glutamate---[amino group carrier protein] ligase: L593_07885.
(2) LysW-L-glutamate <=> LysW-L-glutamyl 5-phosphate. LysW-L-glutamate + ATP <=> LysW-L-glutamyl 5-phosphate + ADP (R10930, EC 2.7.2.19). Catalysed by [amino group carrier protein]-L-2-aminoadipate/L-glutamate 6-kinase: L593_07895.
(3) LysW-L-glutamyl 5-phosphate <=> LysW-L-glutamate 5-semialdehyde. LysW-L-glutamyl 5-phosphate + NADPH + H+ <=> LysW-L-glutamate 5-semialdehyde + NADP+ + Orthophosphate (R10931, EC 1.2.1.106). Catalysed by [amino group carrier protein]-6-phospho-L-2-aminoadipate/5-phospho-L-glutamate reductase: argC (L593_07890).
(4) LysW-L-glutamate 5-semialdehyde <=> LysW-L-ornithine. LysW-L-glutamate 5-semialdehyde + L-Glutamate <=> LysW-L-ornithine + 2-Oxoglutarate (R10932, EC 2.6.1.-). Catalysed by [amino-group carrier protein]-gamma-(L-lysyl/L-ornithyl)-L-glutamate aminotransferase: L593_07900.
(5) LysW-L-ornithine <=> L-Ornithine. LysW-L-ornithine + H2O <=> L-Ornithine + alpha-Aminoadipate carrier protein LysW (R10933, EC 3.5.1.132). Catalysed by [amino group carrier protein]-lysine/ornithine hydrolase: L593_07905.

[Galactonate degradation, De Ley-Doudoroff pathway, galactonate => glycerate-3P (module M00552, complete in this genome)]
(1) D-Galactonate <=> 2-Dehydro-3-deoxy-D-galactonate. D-Galactonate <=> 2-Dehydro-3-deoxy-D-galactonate + H2O (R03033, EC 4.2.1.140, 4.2.1.6). Catalysed by galactonate dehydratase: L593_06515, L593_14060; gluconate/galactonate dehydratase: L593_03520, L593_07320.
(2) 2-Dehydro-3-deoxy-D-galactonate <=> 2-Dehydro-3-deoxy-6-phospho-D-galactonate. Reaction R03387. No gene is listed for this step.
(3) 2-Dehydro-3-deoxy-6-phospho-D-galactonate <=> D-Glyceraldehyde 3-phosphate. 2-Dehydro-3-deoxy-6-phospho-D-galactonate <=> Pyruvate + D-Glyceraldehyde 3-phosphate (R01064, EC 4.1.2.55). Catalysed by 2-dehydro-3-deoxy-phosphogluconate/2-dehydro-3-deoxy-6-phosphogalactonate aldolase: L593_03535.
(4) D-Glyceraldehyde 3-phosphate <=> 3-Phospho-D-glyceroyl phosphate. Reaction R01061 (L593_02150, L593_02145), as in step 2 of module M00002. Alternatively: Reaction R01063 (L593_02145), as in step 2 of module M00002.
(5) 3-Phospho-D-glyceroyl phosphate <=> 3-Phospho-D-glycerate. Reaction R01512 (pgk), as in step 3 of module M00002.

[Molybdenum cofactor biosynthesis, GTP => molybdenum cofactor (module M00880, complete in this genome)]
(1) GTP <=> (8S)-3',8-Cyclo-7,8-dihydroguanosine 5'-triphosphate. GTP + S-Adenosyl-L-methionine + Reduced acceptor <=> (8S)-3',8-Cyclo-7,8-dihydroguanosine 5'-triphosphate + 5'-Deoxyadenosine + L-Methionine + Acceptor (R09394, EC 4.1.99.22). Catalysed by GTP 3',8-cyclase: L593_05260.
(2) (8S)-3',8-Cyclo-7,8-dihydroguanosine 5'-triphosphate <=> Precursor Z. (8S)-3',8-Cyclo-7,8-dihydroguanosine 5'-triphosphate + H2O <=> Precursor Z + Diphosphate (R11372, EC 4.6.1.17). Catalysed by cyclic pyranopterin monophosphate synthase: L593_02825.
(3) Precursor Z <=> Molybdopterin. Precursor Z + 2 Thiocarboxy-[sulfur-carrier protein] <=> Molybdopterin + 2 Sulfur-carrier protein (R09395, EC 2.8.1.12). Catalysed by molybdopterin synthase catalytic subunit: L593_07940.
(4) Molybdopterin <=> Adenylated molybdopterin. ATP + Molybdopterin <=> Diphosphate + Adenylated molybdopterin (R09726, EC 2.7.7.75). Catalysed by molybdopterin adenylyltransferase: L593_08680.
(5) Adenylated molybdopterin <=> Molybdoenzyme molybdenum cofactor. Adenylated molybdopterin + Molybdate <=> Molybdoenzyme molybdenum cofactor + AMP + H2O (R09735, EC 2.10.1.1). Catalysed by molybdopterin molybdotransferase: L593_06790, L593_06795.

[Biotin biosynthesis, BioU pathway, pimeloyl-ACP/CoA => biotin (module M00950, complete in this genome)]
(1) Pimeloyl-[acyl-carrier protein] <=> 8-Amino-7-oxononanoate. Pimeloyl-[acyl-carrier protein] + L-Alanine <=> 8-Amino-7-oxononanoate + Acyl-carrier protein + CO2 (R10124, EC 2.3.1.47). Catalysed by 8-amino-7-oxononanoate synthase: L593_14815.
(2) New starting compound: Pimeloyl-CoA <=> 8-Amino-7-oxononanoate. Pimeloyl-CoA + L-Alanine <=> 8-Amino-7-oxononanoate + CoA + CO2 (R03210, EC 2.3.1.47). Catalysed by 8-amino-7-oxononanoate synthase: L593_14815.
(3) 8-Amino-7-oxononanoate <=> 8-Amino-7-(carboxyamino)nonanoate. 8-Amino-7-oxononanoate + Protein lysine + CO2 <=> 8-Amino-7-(carboxyamino)nonanoate + [Protein]-(S)-2-amino-6-oxohexanoate (R12935, EC 2.6.1.121). Catalysed by 8-amino-7-oxononanoate carboxylating dehydrogenase: L593_14820.
(4) 8-Amino-7-(carboxyamino)nonanoate <=> Dethiobiotin. 8-Amino-7-(carboxyamino)nonanoate + ATP <=> Dethiobiotin + ADP + Orthophosphate (R12934, EC 6.3.3.3). Catalysed by dethiobiotin synthetase: L593_14810.
(5) Dethiobiotin <=> Biotin. Dethiobiotin + Sulfur donor + 2 S-Adenosyl-L-methionine + 2 e- + 2 H+ <=> Biotin + 2 L-Methionine + 2 5'-Deoxyadenosine (R01078, EC 2.8.1.6). Catalysed by biotin synthase: L593_14825.

[Thiamine biosynthesis, archaea, AIR (+ NAD+) => TMP/TPP (module M00896, complete in this genome)]
(1) Glycine + NAD+ <=> ADP-5-ethyl-4-methylthiazole-2-carboxylate. NAD+ + Glycine + Hydrogen sulfide <=> Nicotinamide + ADP-5-ethyl-4-methylthiazole-2-carboxylate + 3 H2O (R12026, EC 2.4.2.59). Catalysed by sulfide-dependent adenosine diphosphate thiazole synthase: L593_09560.
(2) ADP-5-ethyl-4-methylthiazole-2-carboxylate <=> 2-(2-Carboxy-4-methylthiazol-5-yl)ethyl phosphate. Reaction R10711. No gene is listed for this step.
(3) New starting compound: Aminoimidazole ribotide <=> 4-Amino-2-methyl-5-(phosphooxymethyl)pyrimidine. Aminoimidazole ribotide + S-Adenosyl-L-methionine <=> 4-Amino-2-methyl-5-(phosphooxymethyl)pyrimidine + 5'-Deoxyadenosine + L-Methionine + Formate + CO (R03472, EC 4.1.99.17). Catalysed by phosphomethylpyrimidine synthase: L593_07285.
